One subsystem of SRR9220522.asm1 (Gibbons-Lab/2021_microbiome_course_data), a genome-scale metabolic model of an organism or community that the file does not name: 88 reactions and 8 genes.
The model file names no subsystems; reactions are grouped by the subsystem or pathway that their identifiers have in BiGG, VMH, KEGG or MetaCyc, so a group may be only a fragment of its pathway.

1. 2-acyl-glycerophospho-ethanolamine acyltransferase (n-C12:0)
   2-Acyl-sn-glycero-3-phosphoethanolamine (n-C12:0) + ATP + Dodecanoate (n-C12:0) -> AMP + Phosphatidylethanolamine (didodecanoyl, n-C12:0) + Diphosphate  (cytosol)
   Genes: k141_20_98

2. 2-acyl-glycerophospho-ethanolamine acyltransferase (n-C14:0)
   2-Acyl-sn-glycero-3-phosphoethanolamine (n-C14:0) + ATP + Tetradecanoate (n-C14:0) -> AMP + Phosphatidylethanolamine (ditetradecanoyl, n-C14:0) + Diphosphate  (cytosol)
   Genes: k141_20_98

3. 2-acyl-glycerophospho-ethanolamine acyltransferase (n-C16:0), EC 2.3.1.40
   2-Acyl-sn-glycero-3-phosphoethanolamine (n-C16:0) + ATP + Hexadecanoate (n-C16:0) -> AMP + Phosphatidylethanolamine (dihexadecanoyl, n-C16:0) + Diphosphate  (cytosol)
   Genes: k141_20_98

4. 2-acyl-glycerophospho-ethanolamine acyltransferase (n-C18:0), EC 2.3.1.40
   2-Acyl-sn-glycero-3-phosphoethanolamine (n-C18:0) + ATP + Octadecanoate (n-C18:0) -> AMP + Phosphatidylethanolamine (dioctadecanoyl, n-C18:0) + Diphosphate  (cytosol)
   Genes: k141_20_98

5. 2-acyl-glycerophospho-ethanolamine acyltransferase (n-C18:1)
   2-Acyl-sn-glycero-3-phosphoethanolamine (n-C18:1) + ATP + Octadecenoate (n-C18:1) -> AMP + Phosphatidylethanolamine (dioctadec-11-enoyl, n-C18:1) + Diphosphate  (cytosol)
   Genes: k141_20_98

6. 2-acyl-glycerophospho-glycerol acyltransferase (n-C12:0)
   2-Acyl-sn-glycero-3-phosphoglycerol (n-C12:0) + ATP + Dodecanoate (n-C12:0) -> AMP + Phosphatidylglycerol (didodecanoyl, n-C12:0) + Diphosphate  (cytosol)
   Genes: k141_20_98

7. 2-acyl-glycerophospho-glycerol acyltransferase (n-C14:0)
   2-Acyl-sn-glycero-3-phosphoglycerol (n-C14:0) + ATP + Tetradecanoate (n-C14:0) -> AMP + Phosphatidylglycerol (ditetradecanoyl, n-C14:0) + Diphosphate  (cytosol)
   Genes: k141_20_98

8. 2-acyl-glycerophospho-glycerol acyltransferase (n-C16:0)
   2-Acyl-sn-glycero-3-phosphoglycerol (n-C16:0) + ATP + Hexadecanoate (n-C16:0) -> AMP + Phosphatidylglycerol (dihexadecanoyl, n-C16:0) + Diphosphate  (cytosol)
   Genes: k141_20_98

9. Cardiolipin synthase (n-C16:0)
   2 Phosphatidylglycerol (dihexadecanoyl, n-C16:0) <-> Cardiolipin (tetrahexadecanoyl, n-C16:0) + Glycerol  (cytosol)

10. CLS
   CDP-1,2-dihexadecanoylglycerol + Phosphatidylglycerol (dihexadecanoyl, n-C16:0) <-> Cardiolipin (tetrahexadecanoyl, n-C16:0) + CMP + H+  (cytosol)

11. 2-acyl-glycerophospho-glycerol acyltransferase (n-C18:0)
   2-Acyl-sn-glycero-3-phosphoglycerol (n-C18:0) + ATP + Octadecanoate (n-C18:0) -> AMP + Phosphatidylglycerol (dioctadecanoyl, n-C18:0) + Diphosphate  (cytosol)
   Genes: k141_20_98

12. 2-acyl-glycerophospho-glycerol acyltransferase (n-C18:1)
   2-Acyl-sn-glycero-3-phosphoglycerol (n-C18:1) + ATP + Octadecenoate (n-C18:1) -> AMP + Phosphatidylglycerol (dioctadec-11-enoyl, n-C18:1) + Diphosphate  (cytosol)
   Genes: k141_20_98

13. Diacylglycerol kinase (n-C14:0)
   1,2-Diacyl-sn-glycerol (ditetradecanoyl, n-C14:0) + ATP -> ADP + H+ + 1,2-ditetradecanoyl-sn-glycerol 3-phosphate  (cytosol)

14. CDP-diacylglycerol synthetase (n-C14:0), EC 2.7.7.41
   CTP + H+ + 1,2-ditetradecanoyl-sn-glycerol 3-phosphate -> CDP-1,2-ditetradecanoylglycerol + Diphosphate  (cytosol)
   Genes: k141_10_466

15. Phosphatidylglycerol synthase (n-C14:0)
   CDP-1,2-ditetradecanoylglycerol + Glycerol 3-phosphate -> CMP + H+ + Phosphatidylglycerophosphate (ditetradecanoyl, n-C14:0)  (cytosol)
   Genes: k141_10_455 or k141_17_62

16. Diacylglycerol kinase (n-C14:1)
   1,2-Diacyl-sn-glycerol (ditetradec-7-enoyl, n-C14:1) + ATP -> ADP + H+ + 1,2-ditetradec-7-enoyl-sn-glycerol 3-phosphate  (cytosol)

17. CDP-diacylglycerol synthetase (n-C14:1), EC 2.7.7.41
   CTP + H+ + 1,2-ditetradec-7-enoyl-sn-glycerol 3-phosphate -> CDP-1,2-ditetradec-7-enoylglycerol + Diphosphate  (cytosol)
   Genes: k141_10_466

18. Phosphatidylglycerol synthase (n-C14:1)
   CDP-1,2-ditetradec-7-enoylglycerol + Glycerol 3-phosphate -> CMP + H+ + Phosphatidylglycerophosphate (ditetradec-7-enoyl, n-C14:1)  (cytosol)
   Genes: k141_10_455 or k141_17_62

19. Diacylglycerol kinase (n-C16:0), EC 2.7.1.107
   1,2-Diacyl-sn-glycerol (dihexadecanoyl, n-C16:0) + ATP -> ADP + H+ + 1,2-dihexadecanoyl-sn-glycerol 3-phosphate  (cytosol)

20. CDP-diacylglycerol synthetase (n-C16:0), EC 2.7.7.41
   CTP + H+ + 1,2-dihexadecanoyl-sn-glycerol 3-phosphate -> CDP-1,2-dihexadecanoylglycerol + Diphosphate  (cytosol)
   Genes: k141_10_466

21. CDP-Diacylglycerol pyrophostatase (n-C16:0), EC 3.6.1.26
   CDP-1,2-dihexadecanoylglycerol + H2O -> CMP + 2 H+ + 1,2-dihexadecanoyl-sn-glycerol 3-phosphate  (cytosol)

22. Phosphatidylglycerol synthase (n-C16:0), EC 2.7.8.5
   CDP-1,2-dihexadecanoylglycerol + Glycerol 3-phosphate -> CMP + H+ + Phosphatidylglycerophosphate (dihexadecanoyl, n-C16:0)  (cytosol)
   Genes: k141_10_455 or k141_17_62

23. Phosphatidylglycerol phosphate phosphatase (n-C16:0), EC 3.1.3.27
   H2O + Phosphatidylglycerophosphate (dihexadecanoyl, n-C16:0) -> Phosphatidylglycerol (dihexadecanoyl, n-C16:0) + Phosphate  (cytosol)
   Genes: k141_9_22

24. Diacylglycerol kinase (n-C16:1)
   1,2-Diacyl-sn-glycerol (dihexadec-9-enoyl, n-C16:1) + ATP -> ADP + H+ + 1,2-dihexadec-9-enoyl-sn-glycerol 3-phosphate  (cytosol)

25. CDP-diacylglycerol synthetase (n-C16:1), EC 2.7.7.41
   CTP + H+ + 1,2-dihexadec-9-enoyl-sn-glycerol 3-phosphate -> CDP-1,2-dihexadec-9-enoylglycerol + Diphosphate  (cytosol)
   Genes: k141_10_466

26. Phosphatidylglycerol synthase (n-C16:1), EC 2.7.8.5
   CDP-1,2-dihexadec-9-enoylglycerol + Glycerol 3-phosphate -> CMP + H+ + Phosphatidylglycerophosphate (dihexadec-9-enoyl, n-C16:1)  (cytosol)
   Genes: k141_10_455 or k141_17_62

27. Diacylglycerol kinase (n-C18:0)
   1,2-Diacyl-sn-glycerol (dioctadecanoyl, n-C18:0) + ATP -> ADP + H+ + 1,2-dioctadecanoyl-sn-glycerol 3-phosphate  (cytosol)

28. CDP-diacylglycerol synthetase (n-C18:0), EC 2.7.7.41
   CTP + H+ + 1,2-dioctadecanoyl-sn-glycerol 3-phosphate -> CDP-1,2-dioctadecanoylglycerol + Diphosphate  (cytosol)
   Genes: k141_10_466

29. Phosphatidylglycerol synthase (n-C18:0), EC 2.7.8.5
   CDP-1,2-dioctadecanoylglycerol + Glycerol 3-phosphate -> CMP + H+ + Phosphatidylglycerophosphate (dioctadecanoyl, n-C18:0)  (cytosol)
   Genes: k141_10_455 or k141_17_62

30. Diacylglycerol kinase (n-C18:1)
   1,2-Diacyl-sn-glycerol (dioctadec-11-enoyl, n-C18:1) + ATP -> ADP + H+ + 1,2-dioctadec-11-enoyl-sn-glycerol 3-phosphate  (cytosol)

31. CDP-diacylglycerol synthetase (n-C18:1), EC 2.7.7.41
   CTP + H+ + 1,2-dioctadec-11-enoyl-sn-glycerol 3-phosphate -> CDP-1,2-dioctadec-11-enoylglycerol + Diphosphate  (cytosol)
   Genes: k141_10_466

32. Phosphatidylglycerol synthase (n-C18:1), EC 2.7.8.5
   CDP-1,2-dioctadec-11-enoylglycerol + Glycerol 3-phosphate -> CMP + H+ + Phosphatidylglycerophosphate (dioctadec-11-enoyl, n-C18:1)  (cytosol)
   Genes: k141_10_455 or k141_17_62

33. Glycerol 3 phosphate dehydrogenase  NAD, EC 1.1.1.8, 1.1.1.94
   Dihydroxyacetone phosphate + H+ + NADH <-> Glycerol 3-phosphate + NAD+  (cytosol)
   Genes: k141_19_219

34. Glycerol-3-phosphate acyltransferase (C12:0), EC 2.3.1.15
   Dodecanoyl-ACP (n-C12:0ACP) + Glycerol 3-phosphate -> 1-dodecanoyl-sn-glycerol 3-phosphate + Acyl carrier protein  (cytosol)

35. 1-tetradecanoyl-sn-glycerol 3-phosphate O-acyltransferase (n-C12:0), EC 2.3.1.51
   1-dodecanoyl-sn-glycerol 3-phosphate + Dodecanoyl-ACP (n-C12:0ACP) -> Acyl carrier protein + 1,2-didodecanoyl-sn-glycerol 3-phosphate  (cytosol)
   Genes: k141_17_52

36. CDP-diacylglycerol synthetase (n-C12:0), EC 2.7.7.41
   CTP + H+ + 1,2-didodecanoyl-sn-glycerol 3-phosphate -> CDP-1,2-didodecanoylglycerol + Diphosphate  (cytosol)
   Genes: k141_10_466

37. Phosphatidylglycerol synthase (n-C12:0), EC 2.7.8.5
   CDP-1,2-didodecanoylglycerol + Glycerol 3-phosphate -> CMP + H+ + Phosphatidylglycerophosphate (didodecanoyl, n-C12:0)  (cytosol)
   Genes: k141_10_455 or k141_17_62

38. Glycerol-3-phosphate acyltransferase (C14:1), EC 2.3.1.15
   Glycerol 3-phosphate + Cis-tetradec-7-enoyl-[acyl-carrier protein] (n-C14:1) -> 1-tetradec-7-enoyl-sn-glycerol 3-phosphate + Acyl carrier protein  (cytosol)

39. 1-tetradec-7-enoyl-sn-glycerol 3-phosphate O-acyltransferase (n-C14:1), EC 2.3.1.51
   1-tetradec-7-enoyl-sn-glycerol 3-phosphate + Cis-tetradec-7-enoyl-[acyl-carrier protein] (n-C14:1) -> Acyl carrier protein + 1,2-ditetradec-7-enoyl-sn-glycerol 3-phosphate  (cytosol)
   Genes: k141_17_52

40. Glycerol-3-phosphate acyltransferase (C16:1), EC 2.3.1.15
   Glycerol 3-phosphate + Cis-hexadec-9-enoyl-[acyl-carrier protein] (n-C16:1) -> 1-hexadec-9-enoyl-sn-glycerol 3-phosphate + Acyl carrier protein  (cytosol)

41. 1-hexadec-7-enoyl-sn-glycerol 3-phosphate O-acyltransferase (n-C16:1), EC 2.3.1.51
   1-hexadec-9-enoyl-sn-glycerol 3-phosphate + Cis-hexadec-9-enoyl-[acyl-carrier protein] (n-C16:1) -> Acyl carrier protein + 1,2-dihexadec-9-enoyl-sn-glycerol 3-phosphate  (cytosol)
   Genes: k141_17_52

42. Glycerophosphodiester phosphodiesterase (Glycerophosphocholine), EC 3.1.4.2, 3.1.4.46
   Sn-Glycero-3-phosphocholine + H2O -> Choline + Glycerol 3-phosphate + H+  (cytosol)
   Genes: k141_19_149

43. Glycerophosphodiester phosphodiesterase (Glycerophosphoethanolamine), EC 3.1.4.2, 3.1.4.46
   Sn-Glycero-3-phosphoethanolamine + H2O -> Ethanolamine + Glycerol 3-phosphate + H+  (cytosol)
   Genes: k141_19_149

44. Glycerophosphodiester phosphodiesterase (Glycerophosphoinositol), EC 3.1.4.44
   Sn-Glycero-3-phospho-1-inositol + H2O -> Glycerol 3-phosphate + H+ + Myo-Inositol  (cytosol)
   Genes: k141_19_149

45. Lysophospholipase L2 (2-acylglycerophosphoglycerol, n-C14:1)
   2-Acyl-sn-glycero-3-phosphoglycerol (n-C14:1) + H2O -> Glycerophosphoglycerol + H+ + Tetradecenoate (n-C14:1)  (cytosol)

46. Glycerophosphodiester phosphodiesterase (Glycerophosphoglycerol), EC 3.1.4.46
   Glycerophosphoglycerol + H2O -> Glycerol 3-phosphate + Glycerol + H+  (cytosol)
   Genes: k141_19_149

47. 2-acyl-glycerophospho-ethanolamine acyltransferase (n-C14:1)
   2-Acyl-sn-glycero-3-phosphoethanolamine (n-C14:1) + ATP + Tetradecenoate (n-C14:1) -> AMP + Phosphatidylethanolamine (ditetradec-7-enoyl, n-C14:1) + Diphosphate  (cytosol)
   Genes: k141_20_98

48. 2-acyl-glycerophospho-glycerol acyltransferase (n-C14:1)
   2-Acyl-sn-glycero-3-phosphoglycerol (n-C14:1) + ATP + Tetradecenoate (n-C14:1) -> AMP + Phosphatidylglycerol (ditetradec-7-enoyl, n-C14:1) + Diphosphate  (cytosol)
   Genes: k141_20_98

49. Lysophospholipase L2 (2-acylglycerophosphoglycerol, n-C16:1)
   2-Acyl-sn-glycero-3-phosphoglycerol (n-C16:1) + H2O -> Glycerophosphoglycerol + H+ + Hexadecenoate (n-C16:1)  (cytosol)

50. 2-acyl-glycerophospho-ethanolamine acyltransferase (n-C16:1)
   2-Acyl-sn-glycero-3-phosphoethanolamine (n-C16:1) + ATP + Hexadecenoate (n-C16:1) -> AMP + Phosphatidylethanolamine (dihexadec-9enoyl, n-C16:1) + Diphosphate  (cytosol)
   Genes: k141_20_98

51. 2-acyl-glycerophospho-glycerol acyltransferase (n-C16:1)
   2-Acyl-sn-glycero-3-phosphoglycerol (n-C16:1) + ATP + Hexadecenoate (n-C16:1) -> AMP + Phosphatidylglycerol (dihexadec-9-enoyl, n-C16:1) + Diphosphate  (cytosol)
   Genes: k141_20_98

52. Phosphatidate phosphatase (periplasmic, n-C14:1)
   H2O + 1,2-ditetradec-7-enoyl-sn-glycerol 3-phosphate -> 1,2-Diacyl-sn-glycerol (ditetradec-7-enoyl, n-C14:1) + Phosphate  (periplasm)

53. Phosphatidate phosphatase (periplasmic, n-C16:0), EC 3.1.3.4
   H2O + 1,2-dihexadecanoyl-sn-glycerol 3-phosphate -> 1,2-Diacyl-sn-glycerol (dihexadecanoyl, n-C16:0) + Phosphate  (periplasm)

54. Phosphatidate phosphatase (periplasmic, n-C16:1)
   H2O + 1,2-dihexadec-9-enoyl-sn-glycerol 3-phosphate -> 1,2-Diacyl-sn-glycerol (dihexadec-9-enoyl, n-C16:1) + Phosphate  (periplasm)

55. Phosphatidylglycerol phosphate phosphatase (periplasm, n-C14:0), EC 3.1.3.27
   H2O + Phosphatidylglycerophosphate (didodecanoyl, n-C12:0) -> Phosphatidylglycerol (didodecanoyl, n-C12:0) + Phosphate  (periplasm)

56. Phospholipase A1 (phosphatidylglycerol, n-C12:0) (periplasm)
   H2O + Phosphatidylglycerol (didodecanoyl, n-C12:0) -> 2-Acyl-sn-glycero-3-phosphoglycerol (n-C12:0) + Dodecanoate (n-C12:0) + H+  (periplasm)

57. Phospholipase A2 (phosphatidylglycerol, n-C12:0) (periplasm)
   H2O + Phosphatidylglycerol (didodecanoyl, n-C12:0) -> 1-Acyl-sn-glycero-3-phosphoglycerol (n-C12:0) + Dodecanoate (n-C12:0) + H+  (periplasm)

58. Lysophospholipase L1 (2-acylglycerophosphoglycerol, n-C12:0) (periplasm)
   1-Acyl-sn-glycero-3-phosphoglycerol (n-C12:0) + H2O -> Dodecanoate (n-C12:0) + Glycerophosphoglycerol + H+  (periplasm)

59. Phosphatidylglycerol phosphate phosphatase (periplasm, n-C14:0)
   H2O + Phosphatidylglycerophosphate (ditetradecanoyl, n-C14:0) -> Phosphatidylglycerol (ditetradecanoyl, n-C14:0) + Phosphate  (periplasm)

60. Cardiolipin synthase (periplasmic, n-C14:0)
   2 Phosphatidylglycerol (ditetradecanoyl, n-C14:0) <-> Cardiolipin (tetratetradecanoyl, n-C14:0) + Glycerol  (periplasm)

61. Cardiolipin hydrolase (periplasm, n-C14:0)
   Cardiolipin (tetratetradecanoyl, n-C14:0) + H2O -> H+ + 1,2-ditetradecanoyl-sn-glycerol 3-phosphate + Phosphatidylglycerol (ditetradecanoyl, n-C14:0)  (periplasm)

62. Phosphatidate phosphatase (periplasmic, n-C14:0)
   H2O + 1,2-ditetradecanoyl-sn-glycerol 3-phosphate -> 1,2-Diacyl-sn-glycerol (ditetradecanoyl, n-C14:0) + Phosphate  (periplasm)

63. Phospholipase A1 (phosphatidylglycerol, n-C14:0) (periplasm)
   H2O + Phosphatidylglycerol (ditetradecanoyl, n-C14:0) -> 2-Acyl-sn-glycero-3-phosphoglycerol (n-C14:0) + H+ + Tetradecanoate (n-C14:0)  (periplasm)

64. Cardiolipin synthase (periplasmic, n-C18:0)
   2 Phosphatidylglycerol (dioctadecanoyl, n-C18:0) <-> Cardiolipin (tetraoctadecanoyl, n-C18:0) + Glycerol  (periplasm)

65. Cardiolipin hydrolase (periplasm, n-C18:0)
   Cardiolipin (tetraoctadecanoyl, n-C18:0) + H2O -> H+ + 1,2-dioctadecanoyl-sn-glycerol 3-phosphate + Phosphatidylglycerol (dioctadecanoyl, n-C18:0)  (periplasm)

66. Phosphatidate phosphatase (periplasmic, n-C18:0)
   H2O + 1,2-dioctadecanoyl-sn-glycerol 3-phosphate -> 1,2-Diacyl-sn-glycerol (dioctadecanoyl, n-C18:0) + Phosphate  (periplasm)

67. Phospholipase A1 (phosphatidylglycerol, n-C18:0) (periplasm)
   H2O + Phosphatidylglycerol (dioctadecanoyl, n-C18:0) -> 2-Acyl-sn-glycero-3-phosphoglycerol (n-C18:0) + H+ + Octadecanoate (n-C18:0)  (periplasm)

68. Cardiolipin synthase (periplasmic, n-C18:1)
   2 Phosphatidylglycerol (dioctadec-11-enoyl, n-C18:1) <-> Cardiolipin (tetraoctadec-11-enoyl, n-C18:1) + Glycerol  (periplasm)

69. Cardiolipin hydrolase (periplasm, n-C18:1)
   Cardiolipin (tetraoctadec-11-enoyl, n-C18:1) + H2O -> H+ + 1,2-dioctadec-11-enoyl-sn-glycerol 3-phosphate + Phosphatidylglycerol (dioctadec-11-enoyl, n-C18:1)  (periplasm)

70. Phosphatidate phosphatase (periplasmic, n-C18:1)
   H2O + 1,2-dioctadec-11-enoyl-sn-glycerol 3-phosphate -> 1,2-Diacyl-sn-glycerol (dioctadec-11-enoyl, n-C18:1) + Phosphate  (periplasm)

71. Phospholipase A1 (phosphatidylglycerol, n-C18:1) (periplasm)
   H2O + Phosphatidylglycerol (dioctadec-11-enoyl, n-C18:1) -> 2-Acyl-sn-glycero-3-phosphoglycerol (n-C18:1) + H+ + Octadecenoate (n-C18:1)  (periplasm)

72. Phosphatidylglycerol phosphate phosphatase (periplasm, n-C14:1)
   H2O + Phosphatidylglycerophosphate (ditetradec-7-enoyl, n-C14:1) -> Phosphatidylglycerol (ditetradec-7-enoyl, n-C14:1) + Phosphate  (periplasm)

73. Phospholipase A1 (phosphatidylglycerol, n-C14:1) (periplasm)
   H2O + Phosphatidylglycerol (ditetradec-7-enoyl, n-C14:1) -> 2-Acyl-sn-glycero-3-phosphoglycerol (n-C14:1) + H+ + Tetradecenoate (n-C14:1)  (periplasm)

74. Phosphatidylglycerol phosphate phosphatase (periplasm, n-C16:0), EC 3.1.3.27
   H2O + Phosphatidylglycerophosphate (dihexadecanoyl, n-C16:0) -> Phosphatidylglycerol (dihexadecanoyl, n-C16:0) + Phosphate  (periplasm)

75. Phospholipase A1 (phosphatidylglycerol, n-C16:0) (periplasm)
   H2O + Phosphatidylglycerol (dihexadecanoyl, n-C16:0) -> 2-Acyl-sn-glycero-3-phosphoglycerol (n-C16:0) + H+ + Hexadecanoate (n-C16:0)  (periplasm)

76. Phosphatidylglycerol phosphate phosphatase (periplasm, n-C16:1), EC 3.1.3.27
   H2O + Phosphatidylglycerophosphate (dihexadec-9-enoyl, n-C16:1) -> Phosphatidylglycerol (dihexadec-9-enoyl, n-C16:1) + Phosphate  (periplasm)

77. Phospholipase A1 (phosphatidylglycerol, n-C16:1) (periplasm)
   H2O + Phosphatidylglycerol (dihexadec-9-enoyl, n-C16:1) -> 2-Acyl-sn-glycero-3-phosphoglycerol (n-C16:1) + H+ + Hexadecenoate (n-C16:1)  (periplasm)

78. Phosphatidylglycerol phosphate phosphatase (periplasm, n-C18:0), EC 3.1.3.27
   H2O + Phosphatidylglycerophosphate (dioctadecanoyl, n-C18:0) -> Phosphatidylglycerol (dioctadecanoyl, n-C18:0) + Phosphate  (periplasm)

79. Phosphatidylglycerol phosphate phosphatase (periplasm, n-C18:1), EC 3.1.3.27
   H2O + Phosphatidylglycerophosphate (dioctadec-11-enoyl, n-C18:1) -> Phosphatidylglycerol (dioctadec-11-enoyl, n-C18:1) + Phosphate  (periplasm)

80. Phospholipase A1 (phosphatidylethanolamine, n-C12:0) (periplasm)
   H2O + Phosphatidylethanolamine (didodecanoyl, n-C12:0) -> 2-Acyl-sn-glycero-3-phosphoethanolamine (n-C12:0) + Dodecanoate (n-C12:0) + H+  (periplasm)

81. Phospholipase A1 (phosphatidylethanolamine, n-C14:0) (periplasm)
   H2O + Phosphatidylethanolamine (ditetradecanoyl, n-C14:0) -> 2-Acyl-sn-glycero-3-phosphoethanolamine (n-C14:0) + H+ + Tetradecanoate (n-C14:0)  (periplasm)

82. Phospholipase A1 (phosphatidylethanolamine, n-C14:1) (periplasm)
   H2O + Phosphatidylethanolamine (ditetradec-7-enoyl, n-C14:1) -> 2-Acyl-sn-glycero-3-phosphoethanolamine (n-C14:1) + H+ + Tetradecenoate (n-C14:1)  (periplasm)

83. Phospholipase A1 (phosphatidylethanolamine, n-C16:0) (periplasm), EC 3.1.1.32
   H2O + Phosphatidylethanolamine (dihexadecanoyl, n-C16:0) -> 2-Acyl-sn-glycero-3-phosphoethanolamine (n-C16:0) + H+ + Hexadecanoate (n-C16:0)  (periplasm)

84. Phospholipase A1 (phosphatidylethanolamine, n-C16:1) (periplasm)
   H2O + Phosphatidylethanolamine (dihexadec-9enoyl, n-C16:1) -> 2-Acyl-sn-glycero-3-phosphoethanolamine (n-C16:1) + H+ + Hexadecenoate (n-C16:1)  (periplasm)

85. Phospholipase A1 (phosphatidylethanolamine, n-C18:0) (periplasm), EC 3.1.1.32
   H2O + Phosphatidylethanolamine (dioctadecanoyl, n-C18:0) -> 2-Acyl-sn-glycero-3-phosphoethanolamine (n-C18:0) + H+ + Octadecanoate (n-C18:0)  (periplasm)

86. Phospholipase A1 (phosphatidylethanolamine, n-C18:1) (periplasm)
   H2O + Phosphatidylethanolamine (dioctadec-11-enoyl, n-C18:1) -> 2-Acyl-sn-glycero-3-phosphoethanolamine (n-C18:1) + H+ + Octadecenoate (n-C18:1)  (periplasm)

87. Phospholipase A2 (phosphatidate, n-C12:0) (periplasm), EC 3.1.1.4
   H2O + 1,2-didodecanoyl-sn-glycerol 3-phosphate -> 1-dodecanoyl-sn-glycerol 3-phosphate + Dodecanoate (n-C12:0) + H+  (periplasm)

88. Lysophospholipase L1 (2-acylglycerophosphotidate, n-C12:0) (periplasm), EC 3.1.1.5
   1-dodecanoyl-sn-glycerol 3-phosphate + H2O -> Dodecanoate (n-C12:0) + Glycerol 3-phosphate + H+  (periplasm)

Subsystem: Glycerophospholipid metabolism